Alanine and aspartate metabolism in an organism or community that the file does not name
Subsystem of Oleispira_sp_MAG_01_testmultiplegenomes (TheMEMOLab/SalmonMicrobialGenomeAtlas_SMGA), a genome-scale metabolic model of an organism or community that the file does not name. It holds 5 reactions and 6 genes.

- L-alanine <-> D-alanine in the cytosol. Alanine Racemase (EC 5.1.1.1), encoded by Oleispira_sp._MAG_01__testmultiplegenomes.RAST.CDS.557.
- 2 D-alanine + ATP -> ADP + D-Alanyl-D-alanine + proton + hydrogenphosphate in the cytosol. D-alanine--D-alanine ligase (EC 6.3.2.4), encoded by Oleispira_sp._MAG_01__testmultiplegenomes.RAST.CDS.2425.
- L-aspartate + ATP + L-citrulline -> AMP + N(omega)-(L-Arginino)succinate + proton + Diphosphate in the cytosol. Argininosuccinate Synthase (EC 6.3.4.5), encoded by Oleispira_sp._MAG_01__testmultiplegenomes.RAST.CDS.2845.
- N(omega)-(L-Arginino)succinate <-> L-arginine + Fumarate in the cytosol. Argininosuccinate Lyase (EC 4.3.2.1), encoded by Oleispira_sp._MAG_01__testmultiplegenomes.RAST.CDS.542.
- 2-Oxoglutarate + L-aspartate <-> L-glutamate + Oxaloacetate in the cytosol. Aspartate Transaminase (EC 2.6.1.1), encoded by Oleispira_sp._MAG_01__testmultiplegenomes.RAST.CDS.801 or Oleispira_sp._MAG_01__testmultiplegenomes.RAST.CDS.2956.

Genes: Oleispira_sp._MAG_01__testmultiplegenomes.RAST.CDS.2425, Oleispira_sp._MAG_01__testmultiplegenomes.RAST.CDS.557, Oleispira_sp._MAG_01__testmultiplegenomes.RAST.CDS.542, Oleispira_sp._MAG_01__testmultiplegenomes.RAST.CDS.2845, Oleispira_sp._MAG_01__testmultiplegenomes.RAST.CDS.801, Oleispira_sp._MAG_01__testmultiplegenomes.RAST.CDS.2956